R. opacus PD630 (LBLQMM/RhodococcusGSM): ATP-driven transport
Organism: an organism or community that the file does not name
5 reactions and 9 genes.
The model file names no subsystems; reactions are grouped by the subsystem or pathway that their identifiers have in BiGG, VMH, KEGG or MetaCyc, so a group may be only a fragment of its pathway.

1. L-arginine transport via ABC system (ARGabc), EC 3.6.3.21
   ATP [cytosol] + H2O [cytosol] + L-Arginine [extracellular space] -> ADP [cytosol] + L-Arginine [cytosol] + H+ [cytosol] + Phosphate [cytosol]
   Genes: WP_005249622.1 or (WP_005240751.1 and WP_025432117.1) or (WP_005247430.1 and WP_179443303.1)

2. Glycine transport via ABC system (GLYabc)
   ATP [cytosol] + H2O [cytosol] + Glycine [extracellular space] -> ADP [cytosol] + Glycine [cytosol] + H+ [cytosol] + Phosphate [cytosol]
   Genes: WP_005250966.1

3. L-lysine transport via ABC system (LYSabc), EC 3.6.3.21
   ATP [cytosol] + H2O [cytosol] + L-Lysine [extracellular space] -> ADP [cytosol] + H+ [cytosol] + L-Lysine [cytosol] + Phosphate [cytosol]
   Genes: WP_005247430.1 and WP_179443303.1

4. L-serine transport via ABC system (SERabc)
   ATP [cytosol] + H2O [cytosol] + L-Serine [extracellular space] -> ADP [cytosol] + H+ [cytosol] + Phosphate [cytosol] + L-Serine [cytosol]
   Genes: WP_005250966.1

5. L-threonine transport via ABC system (THRabc)
   ATP [cytosol] + H2O [cytosol] + L-Threonine [extracellular space] -> ADP [cytosol] + H+ [cytosol] + Phosphate [cytosol] + L-Threonine [cytosol]
   Genes: WP_005244316.1 and WP_005244318.1 and WP_005244465.1

Genes: WP_005249622.1, WP_005240751.1, WP_025432117.1, WP_005247430.1, WP_179443303.1, WP_005250966.1, WP_005244316.1, WP_005244318.1, WP_005244465.1